Glycerophospholipid metabolism in Mobiluncus curtisii ATCC 43063
Subsystem of 548479.6 (emmamglass/ProbioticsAndWomensHealth), a genome-scale metabolic model of Mobiluncus curtisii ATCC 43063. It holds 10 reactions and 14 genes.
The model file names no subsystems; reactions are grouped by the subsystem or pathway that their identifiers have in BiGG, VMH, KEGG or MetaCyc, so a group may be only a fragment of its pathway.
Identifiers like ocy:OSSY52_18490 are KEGG genes, often of other species, which seem to stand in for this genome's matching genes.

1. Glycerophosphodiester phosphodiesterase (Glycerophosphoethanolamine), EC 3.1.4.2, 3.1.4.46
   Glycerophosphoethanolamine + H2O -> Glycerol-3-phosphate + Aminoethanol + H+  (cytosol)
   Genes: ocy:OSSY52_18490 or mcu:HMPREF0573_10470 or mcu:HMPREF0573_10385

2. RXN-6841, EC 1.1.5.3, 1.1.99.5
   FAD + Glycerol-3-phosphate <-> Glycerone-phosphate + FADH2  (cytosol)
   Genes: mcu:HMPREF0573_11197 or mcu:HMPREF0573_10200 or mcu:HMPREF0573_11198 or mcu:HMPREF0573_11199

3. 1.1.1.8-RXN, EC 1.1.1.94
   NAD + Glycerol-3-phosphate <-> NADH + H+ + Glycerone-phosphate  (cytosol)
   Genes: mcu:HMPREF0573_10501 or teh:GKE56_08185

4. Glycerol-3-Phosphate Dehydrogenase (Nad(P)+)-(Nadp), EC 1.1.1.94
   NADP + Glycerol-3-phosphate <-> NADPH + H+ + Glycerone-phosphate  (cytosol)
   Genes: mcu:HMPREF0573_10501 or teh:GKE56_08185

5. CDPdiacylglycerol:sn-glycerol-3-phosphate 3-phosphatidyltransferase, EC 2.7.8.5
   Glycerol-3-phosphate + CDP-diacylglycerol <-> Phosphatidylglycerophosphate + CMP + H+  (cytosol)
   Genes: mcu:HMPREF0573_11419

6. CTP:sn-glycerol-3-phosphate cytidylyltransferase, EC 2.7.7.39
   CTP + Glycerol-3-phosphate <-> PPi + CDPglycerol  (cytosol)

7. Sn-Glycero-3-Phosphocholine Glycerophosphohydrolase, EC 3.1.4.2, 3.1.4.46
   Glycerophosphocholine + H2O -> Choline + H+ + Glycerol-3-phosphate  (cytosol)
   Genes: ocy:OSSY52_18490 or mcu:HMPREF0573_10470 or mcu:HMPREF0573_10385

8. CTP:phosphatidate cytidyltransferase, EC 2.7.7.41
   CTP + 1,2-diacyl-sn-glycerol 3-phosphate <-> CDP-diacylglycerol + PPi  (cytosol)
   Genes: mcu:HMPREF0573_11341

9. Phsophatidyl-L-serine carboxy-lyase, EC 4.1.1.65
   ps_BS + H+ <-> Phosphatidylethanolamine + CO2  (cytosol)
   Genes: lbj:LBJ_1632 or lst:LSS_02669

10. cardiolipin synthase, EC 2.7.8.-
   2 Phosphatidylglycerol <-> Cardiolipin + Glycerol  (cytosol)
   Genes: mcu:HMPREF0573_10007

Genes: ocy:OSSY52_18490, mcu:HMPREF0573_10470, mcu:HMPREF0573_10385, mcu:HMPREF0573_11197, mcu:HMPREF0573_10200, mcu:HMPREF0573_11198, mcu:HMPREF0573_11199, mcu:HMPREF0573_11341, mcu:HMPREF0573_11419, lbj:LBJ_1632, lst:LSS_02669, mcu:HMPREF0573_10007, mcu:HMPREF0573_10501, teh:GKE56_08185